AGORA2 Acinetobacter baumannii ABNIH1: Glycolysis/gluconeogenesis
Organism: Acinetobacter baumannii ABNIH1
25 reactions and 36 genes.

reaction | equation | compartment | EC | gene rule | PMID
alcohol dehydrogenase (ethanol) | Ethanol + NAD+ ⇌ Acetaldehyde + H+ + NADH | cytosol | 1.1.1.1, 1.1.1.71 | ABNIH1_RS34420 or ABNIH1_RS21600 or ABNIH1_RS22480 or ABNIH1_RS35410 or ABNIH1_RS28830 or ABNIH1_RS22240 | -
Aldehyde Dehydrogenase (Acetaldehyde, NAD) | Acetaldehyde + H2O + NAD+ → Acetate + 2 H+ + NADH | cytosol | 1.2.1.3, 1.2.1.5 | ABNIH1_RS25820 or ABNIH1_RS28885 or ABNIH1_RS29120 or ABNIH1_RS35710 or ABNIH1_RS24085 or ABNIH1_RS22495 or ABNIH1_RS33205 | -
Acetyl Coenzyme A Synthetase | Acetate + ATP + CoA → Acetyl-CoA + AMP + Diphosphate | cytosol | 6.2.1.1 | ABNIH1_RS31755 | -
pyruvate dehydrogenase (dihydrolipoamide) reversible | S-Acetyldihydrolipoamide + CoA ⇌ Acetyl-CoA + dihydrolipoamide | cytosol | 2.3.1.12 | ABNIH1_RS31665 or ABNIH1_RS34740 | -
pyruvate dehydrogenase (dihydrolipoamide dehydrogenase) | dihydrolipoamide + NAD+ → H+ + lipoamide + NADH | cytosol | 1.8.1.4 | ABNIH1_RS20555 or ABNIH1_RS21685 or ABNIH1_RS34745 | -
Thiamin diphosphate carboxylase | Acetaldehyde + Thiamine diphosphate ⇌ Hydroxy ethyl Thiamin diphosphate | cytosol | - | ABNIH1_RS29110 | -
aldehyde dehydrogenase D glyceraldehyde NAD | D-Glyceraldehyde + H2O + NAD+ → D-glycerate + 2 H+ + NADH | cytosol | - | ABNIH1_RS24085 or ABNIH1_RS25820 or ABNIH1_RS28885 or ABNIH1_RS29120 or ABNIH1_RS35710 or ABNIH1_RS22495 or ABNIH1_RS33205 | -
Enolase | D-Glycerate 2-phosphate ⇌ H2O + Phosphoenolpyruvate | cytosol | 4.2.1.11 | 992402.3.3125_3.peg | -
Pyruvate Kinase | ADP + H+ + Phosphoenolpyruvate → ATP + Pyruvate | cytosol | 2.7.1.40 | - | -
L-Lactate Dehydrogenase | L-lactate + NAD+ ⇌ H+ + NADH + Pyruvate | cytosol | 1.1.1.27 | ABNIH1_RS28010 | -
phosphoenolpyruvate synthase | ATP + H2O + Pyruvate → AMP + 2 H+ + Phosphoenolpyruvate + phosphate | cytosol | 2.7.9.2 | ABNIH1_RS22820 | -
fructose-1-phosphate kinase | ATP + D-Fructose 1-phosphate → ADP + D-Fructose 1,6-bisphosphate + H+ | cytosol | 2.7.1.56 | unknown gene and ABNIH1_RS36325 | -
Fructose-Bisphosphate Aldolase | D-Fructose 1,6-bisphosphate ⇌ Dihydroxyacetone phosphate + Glyceraldehyde 3-phosphate | cytosol | 4.1.2.13 | 992402.3.1279_5.peg | -
Triose-Phosphate Isomerase | Dihydroxyacetone phosphate ⇌ Glyceraldehyde 3-phosphate | cytosol | 5.3.1.1 | 992402.3.2416_45.peg | -
Glyceraldehyde-3-Phosphate Dehydrogenase | Glyceraldehyde 3-phosphate + NAD+ + phosphate ⇌ 3-Phospho-D-glyceroyl phosphate + H+ + NADH | cytosol | 1.2.1.12, 1.2.1.59 | 992402.3.2573_13.peg or 992402.3.856_11.peg | -
D-Glyceraldehyde-3-phosphate:NADP+ oxidoreductase(phosphorylating) | Glyceraldehyde 3-phosphate + NADP+ + phosphate ⇌ 3-Phospho-D-glyceroyl phosphate + H+ + NADPH | cytosol | 1.2.1.13, 1.2.1.59 | 992402.3.1779_15.peg or 992402.3.2573_13.peg | -
Phosphoglycerate Kinase | 3-Phospho-D-glycerate + ATP ⇌ 3-Phospho-D-glyceroyl phosphate + ADP | cytosol | 2.7.2.3 | 992402.3.1277_30.peg | -
Fructose-Bisphosphatase | D-Fructose 1,6-bisphosphate + H2O → D-Fructose 6-phosphate + phosphate | cytosol | 3.1.3.11 | 992402.3.1840_8.peg | -
beta-D-Glucose 6-phosphate ketol-isomerase | beta-D-glucose 6-phosphate ⇌ D-Fructose 6-phosphate | cytosol | 5.3.1.9 | ABNIH1_RS27980 | -
Glucose-6-Phosphate Isomerase | D-Glucose 6-phosphate ⇌ D-Fructose 6-phosphate | cytosol | 5.3.1.9 | 992402.3.1494_27.peg | -
Phosphoenolpyruvate Carboxykinase (GTP) | GTP + Oxaloacetate → CO2 + GDP + Phosphoenolpyruvate | cytosol | 4.1.1.32 | 992402.3.1917_21.peg | -
Phosphofructokinase | ATP + D-Tagatose 6-phosphate → ADP + H+ + D-Tagatose 1,6-biphosphate | cytosol | 2.7.1.11 | unknown gene and ABNIH1_RS36325 | -
Phosphoglycerate Mutase | D-Glycerate 2-phosphate ⇌ 3-Phospho-D-glycerate | cytosol | 5.4.2.1, 5.4.2.11, 5.4.2.12 | 992402.3.2325_34.peg | -
Phosphoglucomutase | D-Glucose 1-phosphate ⇌ D-Glucose 6-phosphate | cytosol | 5.4.2.2, 5.4.2.5, 5.4.2.8 | ABNIH1_RS36825 | -
alpha-D-Glucose 6-phosphate ketol-isomerase | D-Glucose 6-phosphate ⇌ beta-D-glucose 6-phosphate | cytosol | 5.3.1.9 | ABNIH1_RS27980 | -

Genes: ABNIH1_RS31755, ABNIH1_RS34420, ABNIH1_RS21600, ABNIH1_RS22480, ABNIH1_RS35410, ABNIH1_RS28830, ABNIH1_RS22240, ABNIH1_RS25820, ABNIH1_RS28885, ABNIH1_RS29120, ABNIH1_RS35710, ABNIH1_RS24085, ABNIH1_RS22495, ABNIH1_RS33205, 992402.3.3125_3.peg, 992402.3.1279_5.peg, 992402.3.1840_8.peg, ABNIH1_RS36325, ABNIH1_RS27980, 992402.3.2573_13.peg, 992402.3.856_11.peg, 992402.3.1779_15.peg, ABNIH1_RS28010, ABNIH1_RS31665, ABNIH1_RS34740, ABNIH1_RS20555, ABNIH1_RS21685, ABNIH1_RS34745, 992402.3.1917_21.peg, 992402.3.1494_27.peg, 992402.3.1277_30.peg, 992402.3.2325_34.peg, ABNIH1_RS36825, ABNIH1_RS22820, ABNIH1_RS29110, 992402.3.2416_45.peg